SRR9206203.asm1 (Gibbons-Lab/2021_microbiome_course_data): Fatty Acid Metabolism
Organism: an organism or community that the file does not name
71 reactions and 12 genes.
The model file names no subsystems; reactions are grouped by the subsystem or pathway that their identifiers have in BiGG, VMH, KEGG or MetaCyc, so a group may be only a fragment of its pathway.

1. 3 hydroxyacyl CoA dehydratase  3 hydroxyheptanoyl CoA
   H2O + Hep 2 enoyl CoA <=> 3 Hydroxyheptanoyl CoA  (cytosol)
   Genes: k141_431_22

2. 3 hydroxyacyl CoA dehydrogenase   3 oxoheptaryl CoA
   3 Hydroxyheptanoyl CoA + Nicotinamide adenine dinucleotide => 3 oxoheptanoyl CoA + H+ + Nicotinamide adenine dinucleotide - reduced  (cytosol)
   Genes: k141_157_67

3. 3 hydroxyacyl CoA dehydratase  3 hydroxynonanoyl CoA
   H2O + Nona 2 enoyl CoA <=> 3 Hydroxynonanoyl CoA  (cytosol)
   Genes: k141_431_22

4. 3 hydroxyacyl CoA dehydrogenase  3 oxononaryl CoA
   3 Hydroxynonanoyl CoA + Nicotinamide adenine dinucleotide => 3 Oxononanoyl CoA + H+ + Nicotinamide adenine dinucleotide - reduced  (cytosol)
   Genes: k141_157_67

5. 3 hydroxyacyl CoA dehydratase  3 hydroxy 6 acetylthiohexanoyl CoA
   6 acetylthiohex 2 enoyl CoA + H2O <=> 3 Hydroxy 6 acetylthiohexanoyl CoA  (cytosol)
   Genes: k141_431_22

6. 3 hydroxyacyl CoA dehydrogenase  3 oxo 6acetylthiohexanoyl CoA
   3 Hydroxy 6 acetylthiohexanoyl CoA + Nicotinamide adenine dinucleotide => 3 Oxo 6 acetylthiohexanoyl CoA + H+ + Nicotinamide adenine dinucleotide - reduced  (cytosol)
   Genes: k141_157_67

7. 3 hydroxyacyl CoA dehydratase  3 hydroxy  11Z  octadecenyl CoA
   3 hydroxy 11Z octadecenyl CoA <=> H2O + Trans cis octadeca 2 11 dienoyl CoA  (cytosol)
   Genes: k141_431_22

8. Acyl CoA dehydrogenase  vaccenyl CoA
   Flavin adenine dinucleotide oxidized + Vaccenyl coenzyme A <=> Flavin adenine dinucleotide reduced + Trans cis octadeca 2 11 dienoyl CoA  (cytosol)

9. 3 hydroxyacyl CoA dehydratase  3 hydroxy  7Z  tetradecenyl CoA
   S 3 hydroxy 7Z tetradecenyl CoA <=> H2O + Trans cis tetradeca 2 7 dienoyl CoA  (cytosol)
   Genes: k141_431_22

10. 3 hydroxyacyl CoA dehydratase  3 hydroxy  5Z  dodedecenyl CoA
   S 3 hydroxy 5Z dodedecenyl CoA <=> Trans cis dodedeca 2 5 dienoyl CoA + H2O  (cytosol)
   Genes: k141_431_22

11. 3 hydroxyacyl CoA dehydratase  3 hydroxy  5Z  tetradecenyl CoA
   3-hydroxy-(5Z)-dodecenoyl-CoA <=> H2O + Trans cis tetradeca 2 5 dienoyl CoA  (cytosol)
   Genes: k141_431_22

12. 3 hydroxyacyl CoA dehydratase  3 hydroxy  5Z 8Z  tetradec dienyl CoA
   S 3 hydroxy 5Z 8Z tetradecedienyl CoA <=> H2O + Trans cis cis tetradec 2 5 8 trienoyl CoA  (cytosol)
   Genes: k141_431_22

13. 3 hydroxyacyl CoA dehydratase  3 hydroxy  6Z  dodedecenyl CoA
   S 3 hydroxy 6Z dodedecenyl CoA <=> Trans cis dodedec 2 6 dienoyl CoA + H2O  (cytosol)
   Genes: k141_431_22

14. 3 hydroxyacyl CoA dehydratase  3 hydroxy  4Z  decenyl CoA
   3 Hydroxy 4Z decenoyl CoA <=> 2 trans 4 cis decadienoyl CoA + H2O  (cytosol)
   Genes: k141_431_22

15. Linoleoyl-CoA hydrolase (18:2(9Z,12Z)), EC 3.1.2.2
   H2O + Linoleic coenzyme A => Coenzyme A + H+ + Linoleic acid (all cis C18:2) n-6  (cytosol)

16. Fatty acid  CoA ligase  tetradecenoate, EC 6.2.1.3
   ATP + Coenzyme A + Tetradecenoate (n-C14:1) => AMP + Diphosphate + Tetradecenoyl-CoA (n-C14:1CoA)  (cytosol)
   Genes: k141_16_47 or k141_428_148 or k141_511_23 or k141_511_53

17. Fatty acid CoA ligase  octadecenoate transport via vectoral Co A coupling
   ATP [cytosol] + Coenzyme A [cytosol] + H+ [periplasm] + Vaccenic acid [periplasm] => AMP [cytosol] + H+ [cytosol] + Diphosphate [cytosol] + Vaccenyl coenzyme A [cytosol]
   Genes: k141_26_96 or k141_511_23

18. Palmitoyl Coenzyme A Hydrolase
   H2O + Vaccenyl coenzyme A => Coenzyme A + H+ + Vaccenic acid  (cytosol)

19. Fatty acid  CoA ligase  hexanoate
   ATP + Coenzyme A + Hexanoate (n-C6:0) => AMP + Hexanoyl-CoA (n-C6:0CoA) + Diphosphate  (cytosol)
   Genes: k141_511_23

20. Fatty acid  CoA ligase  Phenyl decanoate transport via vectoral Co A coupling
   ATP [cytosol] + Coenzyme A [cytosol] + H+ [periplasm] + 10 Phenyldecanoic acid [periplasm] => AMP [cytosol] + H+ [cytosol] + Phenyl Decanoyl CoA Phe C100CoA [cytosol] + Diphosphate [cytosol]
   Genes: k141_26_96 or k141_511_23

21. Acyl CoA dehydrogenase  Phenyldecanoyl CoA
   Flavin adenine dinucleotide oxidized + Phenyl Decanoyl CoA Phe C100CoA + 2 H+ <=> Flavin adenine dinucleotide reduced + Phenyl deca 2 enoyl CoA  (cytosol)
   Genes: k141_151_56

22. 3 hydroxyacyl CoA dehydratase  3 hydroxyphenyldecanoyl CoA
   H2O + Phenyl deca 2 enoyl CoA <=> 3 Hydroxyphenyldecanoyl CoA  (cytosol)
   Genes: k141_431_22

23. 3 hydroxyacyl CoA dehydrogenase  3 oxophenydecanoyl CoA
   3 Hydroxyphenyldecanoyl CoA + Nicotinamide adenine dinucleotide => 3 Oxophenyldecanoyl CoA + H+ + Nicotinamide adenine dinucleotide - reduced  (cytosol)

24. Fatty acid  CoA ligase  Phenyl pentanoate transport via vectoral Co A coupling
   ATP [cytosol] + Coenzyme A [cytosol] + H+ [periplasm] + 5 phenylvaleric acid [periplasm] => AMP [cytosol] + H+ [cytosol] + Diphosphate [cytosol] + Phenyl Pentanoyl CoA Phe C50CoA [cytosol]
   Genes: k141_26_96 or k141_511_23

25. Acyl CoA dehydrogenase  Phenylpentanoyl CoA
   Flavin adenine dinucleotide oxidized + Phenyl Pentanoyl CoA Phe C50CoA + 2 H+ <=> Flavin adenine dinucleotide reduced + Phenyl pent 2 enoyl CoA  (cytosol)
   Genes: k141_151_56

26. 3 hydroxyacyl CoA dehydratase  3 hydroxyphenylpentanoyl CoA
   H2O + Phenyl pent 2 enoyl CoA <=> 3 Hydroxyphenylpentanoyl CoA  (cytosol)
   Genes: k141_431_22

27. 3 hydroxyacyl CoA dehydrogenase  3 oxophenypentanoyl CoA
   3 Hydroxyphenylpentanoyl CoA + Nicotinamide adenine dinucleotide => 3 Oxophenylpentanoyl CoA + H+ + Nicotinamide adenine dinucleotide - reduced  (cytosol)

28. Fatty acid  CoA ligase  Phenyl hexanoate transport via vectoral Co A coupling
   ATP [cytosol] + Coenzyme A [cytosol] + H+ [periplasm] + 6 Phenylhexanoic acid [periplasm] => AMP [cytosol] + H+ [cytosol] + Phenyl Hexanoyl CoA Phe C160CoA [cytosol] + Diphosphate [cytosol]
   Genes: k141_26_96 or k141_511_23

29. Acyl CoA dehydrogenase  Phenylhexanoyl CoA
   Flavin adenine dinucleotide oxidized + Phenyl Hexanoyl CoA Phe C160CoA + 2 H+ <=> Flavin adenine dinucleotide reduced + Phenyl hexa 2 enoyl CoA  (cytosol)
   Genes: k141_151_56

30. Fatty acid  CoA ligase  Phenyl heptanoate transport via vectoral Co A coupling
   ATP [cytosol] + Coenzyme A [cytosol] + H+ [periplasm] + 7 Phenylheptanoic acid [periplasm] => AMP [cytosol] + H+ [cytosol] + Phenyl Heptanoyl CoA Phe C70CoA [cytosol] + Diphosphate [cytosol]
   Genes: k141_26_96 or k141_511_23

31. Acyl CoA dehydrogenase  Phenylheptanoyl CoA
   Flavin adenine dinucleotide oxidized + Phenyl Heptanoyl CoA Phe C70CoA + 2 H+ <=> Flavin adenine dinucleotide reduced + Phenyl hepta 2 enoyl CoA  (cytosol)
   Genes: k141_151_56

32. 3 hydroxyacyl CoA dehydratase  3 hydroxyphenylheptanoyl CoA
   H2O + Phenyl hepta 2 enoyl CoA <=> 3 Hydroxyphenylheptanoyl CoA  (cytosol)
   Genes: k141_431_22

33. 3 hydroxyacyl CoA dehydrogenase  3 oxophenyheptanoyl CoA
   3 Hydroxyphenylheptanoyl CoA + Nicotinamide adenine dinucleotide => 3 Oxophenylheptanoyl CoA + H+ + Nicotinamide adenine dinucleotide - reduced  (cytosol)

34. Fatty acid  CoA ligase  Phenyl octanoate transport via vectoral Co A coupling
   ATP [cytosol] + Coenzyme A [cytosol] + H+ [periplasm] + 8 Phenyloctanoic acid [periplasm] => AMP [cytosol] + H+ [cytosol] + Phenyl Octanoyl CoA Phe C80CoA [cytosol] + Diphosphate [cytosol]
   Genes: k141_26_96 or k141_511_23

35. Acyl CoA dehydrogenase  Phenyloctanoyl CoA
   Flavin adenine dinucleotide oxidized + Phenyl Octanoyl CoA Phe C80CoA + 2 H+ <=> Flavin adenine dinucleotide reduced + Phenyl octa 2 enoyl CoA  (cytosol)
   Genes: k141_151_56

36. 3 hydroxyacyl CoA dehydratase  3 hydroxyphenyloctanoyl CoA
   H2O + Phenyl octa 2 enoyl CoA <=> 3 Hydroxyphenyloctanoyl CoA  (cytosol)
   Genes: k141_431_22

37. 3 hydroxyacyl CoA dehydrogenase  3 oxophenyoctanoyl CoA
   3 Hydroxyphenyloctanoyl CoA + Nicotinamide adenine dinucleotide => 3 Oxophenyloctanoyl CoA + H+ + Nicotinamide adenine dinucleotide - reduced  (cytosol)

38. Fatty acid  CoA ligase  Phenyl nonanoate transport via vectoral Co A coupling
   ATP [cytosol] + Coenzyme A [cytosol] + H+ [periplasm] + 9 Phenylnonanoic acid [periplasm] => AMP [cytosol] + H+ [cytosol] + Phenyl nonanoyl CoA Phe C90CoA [cytosol] + Diphosphate [cytosol]
   Genes: k141_26_96 or k141_511_23

39. Acyl CoA dehydrogenase  Phenylnonanoyl CoA
   Flavin adenine dinucleotide oxidized + Phenyl nonanoyl CoA Phe C90CoA + 2 H+ <=> Flavin adenine dinucleotide reduced + Phenyl nona 2 enoyl CoA  (cytosol)
   Genes: k141_151_56

40. 3 hydroxyacyl CoA dehydratase  3 hydroxyphenylnonanoyl CoA
   H2O + Phenyl nona 2 enoyl CoA <=> 3 Hydroxyphenylnonanoyl CoA  (cytosol)
   Genes: k141_431_22

41. 3 hydroxyacyl CoA dehydrogenase  3 oxophenynonanoyl CoA
   3 Hydroxyphenylnonanoyl CoA + Nicotinamide adenine dinucleotide => 3 Oxophenylnonanoyl CoA + H+ + Nicotinamide adenine dinucleotide - reduced  (cytosol)

42. Acetyl CoA C acyltransferase  3 oxophenylnonanoyl CoA
   3 Oxophenylnonanoyl CoA + Coenzyme A => Acetyl-CoA + Phenyl Heptanoyl CoA Phe C70CoA  (cytosol)

43. Fatty acid synthase  n C80   lumped reaction, EC 2.3.1.85
   Acetyl-CoA + 8 H+ + 3 Malonyl CoA + 6 Nicotinamide adenine dinucleotide phosphate - reduced => 3 CO2 + 4 Coenzyme A + 2 H2O + 6 Nicotinamide adenine dinucleotide phosphate + Octanoate (n-C8:0)  (cytosol)
   Genes: k141_26_113

44. Fatty acid synthase  n C100, EC 2.3.1.85
   3 H+ + Malonyl CoA + 2 Nicotinamide adenine dinucleotide phosphate - reduced + Octanoate (n-C8:0) => CO2 + Coenzyme A + Decanoate (n-C10:0) + H2O + 2 Nicotinamide adenine dinucleotide phosphate  (cytosol)
   Genes: k141_26_113

45. Fatty acid synthase  n C120, EC 2.3.1.85
   Decanoate (n-C10:0) + 3 H+ + Malonyl CoA + 2 Nicotinamide adenine dinucleotide phosphate - reduced => CO2 + Coenzyme A + Dodecanoate (n-C12:0) + H2O + 2 Nicotinamide adenine dinucleotide phosphate  (cytosol)
   Genes: k141_26_113

46. Fatty acid synthase  n C140, EC 2.3.1.85
   Dodecanoate (n-C12:0) + 3 H+ + Malonyl CoA + 2 Nicotinamide adenine dinucleotide phosphate - reduced => CO2 + Coenzyme A + H2O + 2 Nicotinamide adenine dinucleotide phosphate + Tetradecanoate (n-C14:0)  (cytosol)
   Genes: k141_248_3 or k141_26_113

47. Fatty acid oxidation (tetradecanoate)
   ATP + 7 Coenzyme A + 6 Flavin adenine dinucleotide oxidized + 6 H2O + 6 Nicotinamide adenine dinucleotide + Tetradecanoate (n-C14:0) => 7 Acetyl-CoA + AMP + 6 Flavin adenine dinucleotide reduced + 6 H+ + 6 Nicotinamide adenine dinucleotide - reduced + Diphosphate  (cytosol)

48. Fatty acid synthase  n C160, EC 2.3.1.85
   3 H+ + Malonyl CoA + 2 Nicotinamide adenine dinucleotide phosphate - reduced + Tetradecanoate (n-C14:0) => CO2 + Coenzyme A + H2O + Hexadecanoate (n-C16:0) + 2 Nicotinamide adenine dinucleotide phosphate  (cytosol)
   Genes: k141_26_113

49. Fatty acid oxidation (n-C16:0)
   ATP + 8 Coenzyme A + 7 Flavin adenine dinucleotide oxidized + 7 H2O + Hexadecanoate (n-C16:0) + 7 Nicotinamide adenine dinucleotide => 8 Acetyl-CoA + AMP + 7 Flavin adenine dinucleotide reduced + 7 H+ + 7 Nicotinamide adenine dinucleotide - reduced + Diphosphate  (cytosol)

50. Fatty acid synthase  n C180, EC 2.3.1.85
   3 H+ + Hexadecanoate (n-C16:0) + Malonyl CoA + 2 Nicotinamide adenine dinucleotide phosphate - reduced => CO2 + Coenzyme A + H2O + 2 Nicotinamide adenine dinucleotide phosphate + Octadecanoate (n-C18:0)  (cytosol)
   Genes: k141_26_113

51. Fatty acid synthase  n C181
   4 H+ + Hexadecanoate (n-C16:0) + Malonyl CoA + 3 Nicotinamide adenine dinucleotide phosphate - reduced + O2 => CO2 + Coenzyme A + 3 H2O + 3 Nicotinamide adenine dinucleotide phosphate + Octadecenoate (n-C18:1)  (cytosol)
   Genes: k141_26_113

52. Fatty acid synthase  n C161
   4 H+ + Malonyl CoA + 3 Nicotinamide adenine dinucleotide phosphate - reduced + O2 + Tetradecanoate (n-C14:0) => CO2 + Coenzyme A + 3 H2O + Hexadecenoate (n-C16:1) + 3 Nicotinamide adenine dinucleotide phosphate  (cytosol)
   Genes: k141_26_113

53. FAO11
   ATP + 8 Coenzyme A + 6 Flavin adenine dinucleotide oxidized + 7 H2O + Hexadecenoate (n-C16:1) + 7 Nicotinamide adenine dinucleotide => 8 Acetyl-CoA + AMP + 6 Flavin adenine dinucleotide reduced + 7 H+ + 7 Nicotinamide adenine dinucleotide - reduced + Diphosphate  (cytosol)

54. Long-Chain-Fatty-Acid Coenzyme A Ligase
   ATP + Coenzyme A + Dodecanoate (n-C12:0) => AMP + Dodecanoyl-CoA (n-C12:0CoA) + Diphosphate  (cytosol)
   Genes: k141_16_47 or k141_428_148 or k141_511_23 or k141_511_53

55. 3 hydroxyacyl CoA dehydrogenase  3 oxo  11Z  octadecenyl CoA
   3 hydroxy 11Z octadecenyl CoA + Nicotinamide adenine dinucleotide => 3 oxo 11Z octadecenyl CoA + H+ + Nicotinamide adenine dinucleotide - reduced  (cytosol)
   Genes: k141_157_67

56. Acetyl CoA C acyltransferase  cis hexadec 9 enoyl CoA
   3 oxo 11Z octadecenyl CoA + Coenzyme A => Acetyl-CoA + Hexadecenoyl-CoA (n-C16:1CoA)  (cytosol)

57. 3 hydroxyacyl CoA dehydrogenase  3 oxo  7Z  tetradecenyl CoA
   S 3 hydroxy 7Z tetradecenyl CoA + Nicotinamide adenine dinucleotide => 3 oxo 7Z tetradecenyl CoA + H+ + Nicotinamide adenine dinucleotide - reduced  (cytosol)
   Genes: k141_157_67

58. 3 hydroxyacyl CoA dehydrogenase  3 oxo  5Z  dodedecenyl CoA
   S 3 hydroxy 5Z dodedecenyl CoA + Nicotinamide adenine dinucleotide => 3 oxo 5Z dodedecenyl CoA + H+ + Nicotinamide adenine dinucleotide - reduced  (cytosol)
   Genes: k141_157_67

59. 3 hydroxyacyl CoA dehydrogenase  3 oxo  5Z  tetradecenyl CoA
   3-hydroxy-(5Z)-dodecenoyl-CoA + Nicotinamide adenine dinucleotide => 3 oxo 5Z tetradecenyl CoA + H+ + Nicotinamide adenine dinucleotide - reduced  (cytosol)
   Genes: k141_157_67

60. 3 hydroxyacyl CoA dehydrogenase  3 oxo  5Z 8Z  tetradec dienyl CoA
   S 3 hydroxy 5Z 8Z tetradecedienyl CoA + Nicotinamide adenine dinucleotide => 3 oxo 5Z 8Z tetradec dienyl CoA + H+ + Nicotinamide adenine dinucleotide - reduced  (cytosol)
   Genes: k141_157_67

61. 3 hydroxyacyl CoA dehydrogenase  3 oxo  6Z  dodedecenyl CoA
   S 3 hydroxy 6Z dodedecenyl CoA + Nicotinamide adenine dinucleotide => 3 oxo 6Z dodedecenyl CoA + H+ + Nicotinamide adenine dinucleotide - reduced  (cytosol)
   Genes: k141_157_67

62. 3 hydroxyacyl CoA dehydrogenase  3 oxo  4Z  decenyl CoA
   3 Hydroxy 4Z decenoyl CoA + Nicotinamide adenine dinucleotide => 3 oxo 4Z decenoyl CoA + H+ + Nicotinamide adenine dinucleotide - reduced  (cytosol)
   Genes: k141_157_67

63. Acetyl CoA C acyltransferase  3 oxophenylhexanoyl CoA
   3 Oxophenylhexanoyl CoA + Coenzyme A => Acetyl-CoA + 4 Phenyl butyryl CoA Phe C4CoA  (cytosol)

64. Acyl CoA dehydrogenase  Phenylbutyryl CoA
   Flavin adenine dinucleotide oxidized + 4 Phenyl butyryl CoA Phe C4CoA + 2 H+ <=> Flavin adenine dinucleotide reduced + 4 Phenyl but 2 enoyl CoA  (cytosol)
   Genes: k141_151_56

65. Malonyl-CoA Decarboxylase cytoplasmic, EC 4.1.1.9
   H+ + Malonyl CoA => Acetyl-CoA + CO2  (cytosol)
   Genes: k141_201_60 and k141_532_27

66. Fatty acid CoA thioesterase  pentanoate
   H2O + Pentanoyl-CoA => Coenzyme A + H+ + Pentanoate  (cytosol)

67. Fatty acid  CoA ligase  pentanoate
   ATP + Coenzyme A + Pentanoate => AMP + Diphosphate + Pentanoyl-CoA  (cytosol)
   Genes: k141_511_23

68. Fatty acid CoA thioesterase  heptanoate
   H2O + Heptanoyl-COA => Coenzyme A + H+ + Heptanoate  (cytosol)

69. Acyl-CoA synthetase (7:0)
   ATP + Coenzyme A + Heptanoate => AMP + Heptanoyl-COA + Diphosphate  (cytosol)
   Genes: k141_428_148 or k141_511_23

70. Fatty acid CoA thioesterase  nonanoate
   H2O + Nonanoyl CoA => Coenzyme A + H+ + Nonanoate  (cytosol)

71. Fatty acid  CoA ligase  nonanoic acid
   ATP + Coenzyme A + Nonanoate => AMP + Nonanoyl CoA + Diphosphate  (cytosol)
   Genes: k141_511_23